Gut microbiome atlas model msp_0166: Thiamine metabolism
Organism: Bifidobacterium longum (metagenomic species pangenome msp_0166)
12 reactions.
The model file names no subsystems; reactions are grouped by the subsystem or pathway that their identifiers have in BiGG, VMH, KEGG or MetaCyc, so a group may be only a fragment of its pathway.

reaction | equation | compartment | EC | gene rule | PMID
ATP:4-amino-5-hydroxymethyl-2-methylpyrimidine 5-phosphotransferase | ATP + Toxopyrimidine => ADP + 4-Amino-5-phosphomethyl-2-methylpyrimidine | cytosol | 2.7.1.49 | - | -
ATP:4-amino-2-methyl-5-phosphomethylpyrimidine phosphotransferase | ATP + 4-Amino-5-phosphomethyl-2-methylpyrimidine <=> ADP + 4-Amino-2-methyl-5-diphosphomethylpyrimidine | cytosol | 2.7.4.7 | - | -
2-Methyl-4-amino-5-hydroxymethylpyrimidine-diphosphate:4-methyl-5- | H+ + 4-Methyl-5--2-phosphoethyl-thiazole + 4-Amino-2-methyl-5-diphosphomethylpyrimidine <=> PPi + Thiamine phosphate | cytosol | 2.5.1.3 | - | -
ATP:thiamin-phosphate phosphotransferase | ATP + Thiamine phosphate <=> ADP + TPP | cytosol | 2.7.4.16 | - | -
Thiamin diphosphate phosphohydrolase | H2O + TPP => Phosphate + H+ + Thiamine phosphate | cytosol | 3.6.1.15 | - | -
thiamin phosphatase, extracellular | H2O + Thiamine phosphate => Phosphate + H+ + Thiamin | cytosol | 3.1.3.-, 3.1.3.2 | - | -
ATP:thiamin pyrophosphotransferase | ATP + Thiamin => AMP + TPP | cytosol | 2.7.6.2 | - | -
ATP:thiamin pyrophosphotransferase | ATP + TPP <=> ADP + Thiamin triphosphate | cytosol | 2.7.4.15, 2.7.6.2 | - | -
ATP:4-methyl-5-(2-hydroxyethyl)-thiazole 2-phosphotransferase | ATP + 4-Methyl-5--2-hydroxyethyl-thiazole => ADP + 4-Methyl-5--2-phosphoethyl-thiazole | cytosol | 2.7.1.50 | - | -
1-Deoxy-D-xylulose-5-phosphate pyruvate-lyase (carboxylating) | Pyruvate + H+ + Glyceraldehyde3-phosphate => CO2 + 1-deoxy-D-xylulose5-phosphate | cytosol | 2.2.1.7 | - | -
L-cysteine:[ThiI] sulfurtransferase | L-Cysteine + C15811 <=> L-Alanine + C15812 | cytosol | 2.8.1.7 | - | -
glycine oxidase | Glycine => 3 H+ + Iminoglycine | cytosol | 1.4.3.19 | - | -